Lipopolysaccharide Biosynthesis / Recycling in Ralstonia pickettii 12J
Subsystem of KBase model GCF_000020205.1, a genome-scale metabolic model of Ralstonia pickettii 12J. It holds 10 reactions.
The model file names no subsystems; reactions are grouped by the subsystem or pathway that their identifiers have in BiGG, VMH, KEGG or MetaCyc, so a group may be only a fragment of its pathway.

1. LPS heptose kinase I (LPS core synthesis) (rxn08708_c0)
   ATP + heptosyl-heptosyl-kdo2-lipidA → ADP + 4 H+ + phospho-heptosyl-heptosyl-kdo2-lipidA  (cytosol)

2. heptosyltransferase III (LPS core synthesis) (rxn08712_c0)
   ADP-L-glycero-D-manno-heptose + phospho-heptosyl-heptosyl-kdo2-lipidA → ADP + heptosyl-phospho-heptosyl-heptosyl-kdo2-lipidA  (cytosol)

3. LPS heptose kinase II (LPS core synthesis) (rxn08709_c0)
   ATP + heptosyl-phospho-heptosyl-heptosyl-kdo2-lipidA → ADP + H+ + phospho-heptosyl-phospho-heptosyl-heptosyl-kdo2-lipidA  (cytosol)

4. 3-deoxy-D-manno-octulosonic acid transferase III (LPS core biosynthesis) (rxn08954_c0)
   CMP-KDO + phospho-heptosyl-phospho-heptosyl-heptosyl-kdo2-lipidA → CMP + H+ + kdo-phospho-heptosyl-phospho-heptosyl-heptosyl-kdo2-lipidA  (cytosol)

5. rhamnosyltransferase I (LPS core biosynthesis) (rxn09225_c0)
   4 H+ + dTDP-rhamnose + kdo-phospho-heptosyl-phospho-heptosyl-heptosyl-kdo2-lipidA → dTDP + inner core oligosaccharide lipid A  (cytosol)

6. glucosyltransferase I (LPS core synthesis) (rxn08618_c0)
   UDP-glucose + inner core oligosaccharide lipid A → UDP + 4 H+ + glucosyl-inner core oligosaccharide lipid A  (cytosol)

7. galactosyltransferase I (LPS core synthesis) (rxn08583_c0)
   UDP-glucose + glucosyl-inner core oligosaccharide lipid A → UDP + galactosyl-glucosyl-inner core oligosaccharide lipid A  (cytosol)

8. glucosyltransferase II (LPS core synthesis) (rxn08619_c0)
   UDP-glucose + galactosyl-glucosyl-inner core oligosaccharide lipid A → UDP + glucosyl-galactosyl-glucosyl-inner core oligosaccharide lipid A  (cytosol)

9. glucosyltransferase III (LPS core synthesis) (rxn08620_c0)
   UDP-glucose + glucosyl-galactosyl-glucosyl-inner core oligosaccharide lipid A → UDP + glucosyl-glucosyl-galactosyl-glucosyl-inner core oligosaccharide lipid A  (cytosol)

10. heptosyltransferase IV (LPS core synthesis) (rxn08713_c0)
   ADP-L-glycero-D-manno-heptose + glucosyl-glucosyl-galactosyl-glucosyl-inner core oligosaccharide lipid A → ADP + core oligosaccharide lipid A  (cytosol)